EMBL GEMs Bradyrhizobium elkanii WSM2783: Pentose phosphate pathway
Organism: Bradyrhizobium elkanii WSM2783
13 reactions and 15 genes.
The model file names no subsystems; reactions are grouped by the subsystem or pathway that their identifiers have in BiGG, VMH, KEGG or MetaCyc, so a group may be only a fragment of its pathway.

1. Beta-D-Glucose-6-phosphate NADP+ 1-oxoreductase, EC 1.1.1.49
   Nicotinamide adenine dinucleotide phosphate + Beta D glucose 6 phosphate → 6-phospho-D-glucono-1,5-lactone + H+ + Nicotinamide adenine dinucleotide phosphate - reduced  (cytosol)
   Genes: WP_028166574.1

2. Glucose 6-phosphate dehydrogenase, EC 1.1.1.49
   D-Glucose 6-phosphate + Nicotinamide adenine dinucleotide phosphate ⇌ 6-phospho-D-glucono-1,5-lactone + H+ + Nicotinamide adenine dinucleotide phosphate - reduced  (cytosol)
   Genes: WP_028165419.1 or WP_028166574.1

3. 6-phosphogluconolactonase, EC 3.1.1.31
   6-phospho-D-glucono-1,5-lactone + H2O → 6-Phospho-D-gluconate + H+  (cytosol)
   Genes: WP_028166573.1

4. 6-phosphogluconate dehydratase, EC 4.2.1.12
   6-Phospho-D-gluconate → 2-Dehydro-3-deoxy-D-gluconate 6-phosphate + H2O  (cytosol)
   Genes: WP_028165266.1

5. 2-dehydro-3-deoxy-phosphogluconate aldolase, EC 4.1.2.55
   2-Dehydro-3-deoxy-D-gluconate 6-phosphate → Glyceraldehyde 3-phosphate + Pyruvate  (cytosol)
   Genes: WP_028164608.1

6. Transaldolase, EC 2.2.1.2
   Glyceraldehyde 3-phosphate + Sedoheptulose 7-phosphate ⇌ D-Erythrose 4-phosphate + D-Fructose 6-phosphate  (cytosol)
   Genes: WP_028166576.1

7. Sedoheptulose 1,7-bisphosphate D-glyceraldehyde-3-phosphate-lyase, EC 4.1.2.13
   Sedoheptulose 1,7-bisphosphate ⇌ Dihydroxyacetone phosphate + D-Erythrose 4-phosphate  (cytosol)
   Genes: WP_028163346.1 or WP_028163723.1

8. Transketolase, EC 2.2.1.1
   D-Erythrose 4-phosphate + D-Xylulose 5-phosphate ⇌ D-Fructose 6-phosphate + Glyceraldehyde 3-phosphate  (cytosol)
   Genes: WP_028165418.1 or WP_028167993.1

9. Transketolase, EC 2.2.1.1
   Alpha-D-Ribose 5-phosphate + D-Xylulose 5-phosphate ⇌ Glyceraldehyde 3-phosphate + Sedoheptulose 7-phosphate  (cytosol)
   Genes: WP_028165418.1 or WP_028167993.1

10. Phosphofructokinase (s7p), EC 2.7.1.11
   ATP + Sedoheptulose 7-phosphate → ADP + H+ + Sedoheptulose 1,7-bisphosphate  (cytosol)
   Genes: WP_028168586.1

11. Phosphogluconate dehydrogenase, EC 1.1.1.44
   6-Phospho-D-gluconate + Nicotinamide adenine dinucleotide phosphate → CO2 + Nicotinamide adenine dinucleotide phosphate - reduced + D-Ribulose 5-phosphate  (cytosol)
   Genes: WP_028165420.1 or WP_028166575.1

12. Ribulose 5-phosphate 3-epimerase, EC 5.1.3.1
   D-Ribulose 5-phosphate ⇌ D-Xylulose 5-phosphate  (cytosol)
   Genes: WP_028166409.1

13. Ribose-5-phosphate isomerase, EC 5.3.1.6
   Alpha-D-Ribose 5-phosphate ⇌ D-Ribulose 5-phosphate  (cytosol)
   Genes: WP_035691294.1

Genes: WP_028164608.1, WP_028165266.1, WP_028163346.1, WP_028163723.1, WP_028166574.1, WP_028165419.1, WP_028165420.1, WP_028166575.1, WP_028168586.1, WP_028166573.1, WP_028166409.1, WP_035691294.1, WP_028166576.1, WP_028165418.1, WP_028167993.1